Cardiolipin Biosynthesis CL(20:2(11Z,14Z)/16:1(9Z)/14:0/18:0) (SMP0220809)

Organism: Homo sapiens
Category: Metabolite Pathway / Metabolic

Description:
Cardiolipin (CL) is an important component of the inner mitochondrial membrane where it constitutes about 20% of the total lipid composition. It is essential for the optimal function of numerous enzymes that are involved in mitochondrial energy metabolism (Wikipedia). Cardiolipin biosynthesis occurs mainly in the mitochondria, but there also exists an alternative synthesis route for CDP-diacylglycerol that takes place in the endoplasmic reticulum. This second route may supplement this pathway. All membrane-localized enzymes are coloured dark green in the image. First, dihydroxyacetone phosphate (or glycerone phosphate) from glycolysis is used by the cytosolic enzyme glycerol-3-phosphate dehydrogenase [NAD(+)] to synthesize sn-glycerol 3-phosphate. Second, the mitochondrial outer membrane enzyme glycerol-3-phosphate acyltransferase esterifies an acyl-group to the sn-1 position of sn-glycerol 3-phosphate to form 1-acyl-sn-glycerol 3-phosphate (lysophosphatidic acid or LPA). Third, the enzyme 1-acyl-sn-glycerol-3-phosphate acyltransferase converts LPA into phosphatidic acid (PA or 1,2-diacyl-sn-glycerol 3-phosphate) by esterifying an acyl-group to the sn-2 position of the glycerol backbone. PA is then transferred to the inner mitochondrial membrane to continue cardiolipin synthesis. Fourth, magnesium-dependent phosphatidate cytidylyltransferase catalyzes the conversion of PA into CDP-diacylglycerol. Fifth, CDP-diacylglycerol--glycerol-3-phosphate 3-phosphatidyltransferase synthesizes phosphatidylglycerophosphate (PGP). Sixth, phosphatidylglycerophosphatase and protein-tyrosine phosphatase dephosphorylates PGP to form phosphatidylglycerol (PG). Last, cardiolipin synthase catalyzes the synthesis of cardiolipin by transferring a phosphatidyl group from a second CDP-diacylglycerol to PG. It requires a divalent metal cation cofactor.

Proteins:
Glycerol-3-phosphate dehydrogenase [NAD(+)], cytoplasmic (GPD1, P21695); 1-Acyl-sn-glycerol-3-phosphate acyltransferase epsilon (AGPAT5, Q9NUQ2); Phosphatidate cytidylyltransferase 2 (CDS2, O95674); CDP-diacylglycerol--glycerol-3-phosphate 3-phosphatidyltransferase, mitochondrial (PGS1, Q32NB8); Phosphatidylglycerophosphatase and protein-tyrosine phosphatase 1 (PTPMT1, Q8WUK0); Cardiolipin synthase (CRLS1, Q9UJA2); Glycerol-3-phosphate acyltransferase

Genes in the diagram:
GPAM

Metabolites:
CDP-DG(14:0/18:0); Coenzyme A; Cytidine monophosphate; Cytidine triphosphate; Dihydroxyacetone phosphate; Eicosadienoyl-CoA; Glycerol 3-phosphate; Hydrogen Ion; LysoPA(20:2(11Z,14Z)/0:0); NAD; NADH; PA(20:2(11Z,14Z)/16:1(9Z)); Palmitoleyl-CoA; PG(16:0/16:0); Phosphate; Pyrophosphate; Water

Reactions among these elements:
1. Dihydroxyacetone phosphate + NADH => Glycerol 3-phosphate + NAD; catalysed by Glycerol-3-phosphate dehydrogenase [NAD(+)], cytoplasmic (GPD1)
2. Eicosadienoyl-CoA + Glycerol 3-phosphate => Coenzyme A + LysoPA(20:2(11Z,14Z)/0:0); catalysed by Glycerol-3-phosphate acyltransferase (GPAM)

References:
PMID 16678169, PMID 21173190, PMID 22409430, PMID 16460752, PMID 24549054, PMID 7772607, PMID 14702039, PMID 17974005